# Phenylalanine metabolism - Mycobacterium sp. EPa45
KEGG pathway mye00360
Organism: Mycobacterium sp. EPa45 (Prokaryotes > Bacteria > Actinomycetota > Mycobacterium)
Derived from the reference map by orthology, which does not show that the pathway is active here.
Class: Metabolism > Amino acid metabolism

## Trans-cinnamate degradation, trans-cinnamate => acetyl-CoA (module M00545, complete in this genome)
1. trans-Cinnamate => cis-3-(3-Carboxyethenyl)-3,5-cyclohexadiene-1,2-diol. trans-Cinnamate + Oxygen + NADH + H+ <=> cis-3-(3-Carboxyethenyl)-3,5-cyclohexadiene-1,2-diol + NAD+ (R06783, EC 1.14.12.19). Catalysed by 3-phenylpropionate/trans-cinnamate dioxygenase ferredoxin reductase component: AB431_15765.
2. cis-3-(3-Carboxyethenyl)-3,5-cyclohexadiene-1,2-diol => trans-2,3-Dihydroxycinnamate. Reaction R06785. No gene is listed for this step.
3. From the substrate of step 1: trans-Cinnamate => trans-3-Hydroxycinnamate. Reaction R06781. No gene is listed for this step.
4. trans-3-Hydroxycinnamate => trans-2,3-Dihydroxycinnamate. trans-3-Hydroxycinnamate + Oxygen + NADH + H+ <=> trans-2,3-Dihydroxycinnamate + H2O + NAD+ (R06787, EC 1.14.13.127). Catalysed by 3-(3-hydroxy-phenyl)propionate hydroxylase: AB431_21460, AB431_09625, AB431_09650.
5. trans-2,3-Dihydroxycinnamate => 2-Hydroxy-6-ketononatrienedioate. trans-2,3-Dihydroxycinnamate + Oxygen <=> 2-Hydroxy-6-ketononatrienedioate (R06788, EC 1.13.11.16). Catalysed by 2,3-dihydroxyphenylpropionate 1,2-dioxygenase: mhpB (AB431_21455).
6. 2-Hydroxy-6-ketononatrienedioate => 2-Hydroxy-2,4-pentadienoate. 2-Hydroxy-6-ketononatrienedioate + H2O <=> 2-Hydroxy-2,4-pentadienoate + Fumarate (R06789, EC 3.7.1.14). Catalysed by 2-hydroxy-6-oxonona-2,4-dienedioate hydrolase: AB431_15420, AB431_21465, AB431_00635, AB431_21710.
7. 2-Hydroxy-2,4-pentadienoate => 4-Hydroxy-2-oxopentanoate. 2-Hydroxy-2,4-pentadienoate + H2O <=> 4-Hydroxy-2-oxopentanoate (R02601, EC 4.2.1.80). Catalysed by 2-keto-4-pentenoate hydratase: AB431_26365.
8. 4-Hydroxy-2-oxopentanoate => Acetaldehyde. Acetaldehyde + Pyruvate <=> 4-Hydroxy-2-oxopentanoate (R00750, EC 4.1.3.39). Catalysed by 4-hydroxy 2-oxovalerate aldolase: AB431_26355.
9. Acetaldehyde <=> Acetyl-CoA. Acetaldehyde + CoA + NAD+ <=> Acetyl-CoA + NADH + H+ (R00228, EC 1.2.1.10). Catalysed by acetaldehyde dehydrogenase: AB431_26360.

## Further reactions
* 2-(1,2-Epoxy-1,2-dihydrophenyl)acetyl-CoA <=> 2-Oxepin-2(3H)-ylideneacetyl-CoA (R09837, EC 5.3.3.18). Catalysed by 2-(1,2-epoxy-1,2-dihydrophenyl)acetyl-CoA isomerase: AB431_14440, AB431_14450, AB431_25705, AB431_19005, AB431_25070.
* 3-Oxo-5,6-dehydrosuberyl-CoA => 5-Carboxy-2-pentenoyl-CoA. 3-Oxo-5,6-dehydrosuberyl-CoA + CoA <=> 5-Carboxy-2-pentenoyl-CoA + Acetyl-CoA (R09839, EC 2.3.1.223). Catalysed by 2-(1,2-epoxy-1,2-dihydrophenyl)acetyl-CoA isomerase: AB431_14440, AB431_14450, AB431_25705, AB431_19005, AB431_25070.
* 5-Carboxy-2-pentenoyl-CoA => (3S)-3-Hydroxyadipyl-CoA. 5-Carboxy-2-pentenoyl-CoA + H2O <=> (3S)-3-Hydroxyadipyl-CoA (R06942, EC 4.2.1.17). Catalysed by enoyl-CoA hydratase: AB431_06215, AB431_21035, AB431_13560, AB431_10095.
* (3S)-3-Hydroxyadipyl-CoA => 3-Oxoadipyl-CoA. (3S)-3-Hydroxyadipyl-CoA + NAD+ <=> 3-Oxoadipyl-CoA + NADH + H+ (R06941, EC 1.1.1.157). Catalysed by 3-hydroxybutyryl-CoA dehydrogenase: AB431_03665.
* 3-(2,3-Dihydroxyphenyl)propanoate => 2-Hydroxy-6-oxonona-2,4-diene-1,9-dioate. 3-(2,3-Dihydroxyphenyl)propanoate + Oxygen <=> 2-Hydroxy-6-oxonona-2,4-diene-1,9-dioate (R04376, EC 1.13.11.16). Catalysed by 2,3-dihydroxyphenylpropionate 1,2-dioxygenase: mhpB.
* 2-Hydroxy-6-oxonona-2,4-diene-1,9-dioate => Succinate + 2-Hydroxy-2,4-pentadienoate. 2-Hydroxy-2,4-pentadienoate + Succinate <=> 2-Hydroxy-6-oxonona-2,4-diene-1,9-dioate + H2O (R02603, EC 3.7.1.14). Catalysed by 2-hydroxy-6-oxonona-2,4-dienedioate hydrolase: AB431_15420, AB431_21465, AB431_00635, AB431_21710.
* 3-(3-Hydroxyphenyl)propanoic acid => 3-(2,3-Dihydroxyphenyl)propanoate. 3-(3-Hydroxyphenyl)propanoic acid + Oxygen + NADH + H+ <=> 3-(2,3-Dihydroxyphenyl)propanoate + H2O + NAD+ (R06786, EC 1.14.13.127). Catalysed by 3-(3-hydroxy-phenyl)propionate hydroxylase: AB431_21460, AB431_09625, AB431_09650.
* Phenylpropanoate => cis-3-(Carboxy-ethyl)-3,5-cyclo-hexadiene-1,2-diol. Phenylpropanoate + Oxygen + NADH + H+ <=> cis-3-(Carboxy-ethyl)-3,5-cyclo-hexadiene-1,2-diol + NAD+ (R06782, EC 1.14.12.19). Catalysed by 3-phenylpropionate/trans-cinnamate dioxygenase ferredoxin reductase component: AB431_15765.
* Phenylpyruvate <=> L-Phenylalanine. L-Phenylalanine + 2-Oxoglutarate <=> Phenylpyruvate + L-Glutamate (R00694, EC 2.6.1.9). Catalysed by histidinol-phosphate aminotransferase: AB431_27885, AB431_05835, AB431_13980.
* 2-Phenylacetamide => Phenylacetic acid. 2-Phenylacetamide + H2O <=> Phenylacetic acid + Ammonia (R02540, EC 3.5.1.4). Catalysed by amidase: AB431_19835, AB431_10880, AB431_16385, AB431_22780.
* L-Phenylalanine => 2-Phenylacetamide. L-Phenylalanine + Oxygen <=> 2-Phenylacetamide + CO2 (R00698, EC 1.11.1.21). Catalysed by catalase-peroxidase: AB431_16210.
* Phenethylamine <=> Phenylacetaldehyde. Phenethylamine + Oxygen + H2O <=> Phenylacetaldehyde + Ammonia + Hydrogen peroxide (R02613, EC 1.4.3.21, 1.4.3.4). Catalysed by monoamine oxidase: AB431_20565, AB431_27655, AB431_08650; primary-amine oxidase: tynA (AB431_10905).

## Modules complete in this genome
* Trans-cinnamate degradation, trans-cinnamate => acetyl-CoA (M00545)
